A KEGG organism pathway
Organism: Brucella pinnipedialis 6/566 (Prokaryotes > Bacteria > Alphaproteobacteria > Brucella)
Derived from the reference map by orthology, which does not show that the pathway is active here.

Reaction sequence 1
Step 1: Pimeloyl-[acyl-carrier protein] => 8-Amino-7-oxononanoate. Pimeloyl-[acyl-carrier protein] + L-Alanine <=> 8-Amino-7-oxononanoate + Acyl-carrier protein + CO2 (R10124, EC 2.3.1.47). Catalysed by 8-amino-7-oxononanoate synthase: DK65_3131.
Step 2: New starting compound: Pimeloyl-CoA => 8-Amino-7-oxononanoate. Pimeloyl-CoA + L-Alanine <=> 8-Amino-7-oxononanoate + CoA + CO2 (R03210, EC 2.3.1.47). Catalysed by 8-amino-7-oxononanoate synthase: DK65_3131.
Step 3: 8-Amino-7-oxononanoate => 7,8-Diaminononanoate. S-Adenosyl-L-methionine + 8-Amino-7-oxononanoate <=> S-Adenosyl-4-methylthio-2-oxobutanoate + 7,8-Diaminononanoate (R03231, EC 2.6.1.62). Catalysed by adenosylmethionine---8-amino-7-oxononanoate aminotransferase: bioA (DK65_3133).
Step 4: 7,8-Diaminononanoate => Dethiobiotin. ATP + 7,8-Diaminononanoate + CO2 <=> ADP + Orthophosphate + Dethiobiotin (R03182, EC 6.3.3.3). Catalysed by dethiobiotin synthetase: bioD (DK65_3132).
Step 5: Dethiobiotin => Biotin. Dethiobiotin + Sulfur donor + 2 S-Adenosyl-L-methionine + 2 e- + 2 H+ <=> Biotin + 2 L-Methionine + 2 5'-Deoxyadenosine (R01078, EC 2.8.1.6). Catalysed by biotin synthase: bioB (DK65_3130).

Reaction sequence 2 (genes listed for only part of it)
Step 1: Malonyl-[acyl-carrier protein] => Malonyl-[acp] methyl ester. Reaction R09543. No gene is listed for this step.
Step 2: Malonyl-[acp] methyl ester => 3-Ketoglutaryl-[acp] methyl ester. Malonyl-[acp] methyl ester + Malonyl-[acyl-carrier protein] <=> 3-Ketoglutaryl-[acp] methyl ester + CO2 + Acyl-carrier protein (R10115, EC 2.3.1.179, 2.3.1.41). Catalysed by 3-oxoacyl-[acyl-carrier-protein] synthase I: DK65_1372; 3-oxoacyl-[acyl-carrier-protein] synthase II: DK65_516, DK65_517, fabF (DK65_900).
Step 3: 3-Ketoglutaryl-[acp] methyl ester => 3-Hydroxyglutaryl-[acp] methyl ester. 3-Ketoglutaryl-[acp] methyl ester + NADPH + H+ <=> 3-Hydroxyglutaryl-[acp] methyl ester + NADP+ (R10116, EC 1.1.1.100). Catalysed by 3-oxoacyl-[acyl-carrier protein] reductase: DK65_2109, DK65_2426, DK65_2640, DK65_2865, fabG (DK65_902).
Step 4: 3-Hydroxyglutaryl-[acp] methyl ester => Enoylglutaryl-[acp] methyl ester. 3-Hydroxyglutaryl-[acp] methyl ester <=> Enoylglutaryl-[acp] methyl ester + H2O (R10117, EC 4.2.1.59). Catalysed by 3-hydroxyacyl-[acyl-carrier-protein] dehydratase: fabZ (DK65_224).
Step 5: Enoylglutaryl-[acp] methyl ester => Glutaryl-[acp] methyl ester. Enoylglutaryl-[acp] methyl ester + NADPH + H+ <=> Glutaryl-[acp] methyl ester + NADP+ (R10118, EC 1.3.1.10). Catalysed by enoyl-[acyl-carrier protein] reductase I: DK65_1373, DK65_937.
Step 6: Glutaryl-[acp] methyl ester => 3-Ketopimeloyl-[acp] methyl ester. Glutaryl-[acp] methyl ester + Malonyl-[acyl-carrier protein] <=> 3-Ketopimeloyl-[acp] methyl ester + CO2 + Acyl-carrier protein (R10119, EC 2.3.1.179, 2.3.1.41). Catalysed by 3-oxoacyl-[acyl-carrier-protein] synthase I: DK65_1372; 3-oxoacyl-[acyl-carrier-protein] synthase II: DK65_516, DK65_517, fabF.
Step 7: 3-Ketopimeloyl-[acp] methyl ester => 3-Hydroxypimeloyl-[acp] methyl ester. 3-Ketopimeloyl-[acp] methyl ester + NADPH + H+ <=> 3-Hydroxypimeloyl-[acp] methyl ester + NADP+ (R10120, EC 1.1.1.100). Catalysed by 3-oxoacyl-[acyl-carrier protein] reductase: DK65_2109, DK65_2426, DK65_2640, DK65_2865, fabG.
Step 8: 3-Hydroxypimeloyl-[acp] methyl ester => Enoylpimeloyl-[acp] methyl ester. 3-Hydroxypimeloyl-[acp] methyl ester <=> Enoylpimeloyl-[acp] methyl ester + H2O (R10121, EC 4.2.1.59). Catalysed by 3-hydroxyacyl-[acyl-carrier-protein] dehydratase: fabZ.
Step 9: Enoylpimeloyl-[acp] methyl ester => Pimeloyl-[acyl-carrier protein] methyl ester. Enoylpimeloyl-[acp] methyl ester + NADPH + H+ <=> Pimeloyl-[acyl-carrier protein] methyl ester + NADP+ (R10122, EC 1.3.1.10). Catalysed by enoyl-[acyl-carrier protein] reductase I: DK65_1373, DK65_937.
Step 10: Pimeloyl-[acyl-carrier protein] methyl ester => Pimeloyl-[acyl-carrier protein]. Reaction R09725. No gene is listed for this step.

Further reactions
* 8-Amino-7-(carboxyamino)nonanoate => Dethiobiotin. 8-Amino-7-(carboxyamino)nonanoate + ATP <=> Dethiobiotin + ADP + Orthophosphate (R12934, EC 6.3.3.3). Catalysed by dethiobiotin synthetase: bioD.
* Biotin => Biotinyl-5'-AMP. ATP + Biotin <=> Diphosphate + Biotinyl-5'-AMP (R01074, EC 6.3.4.15). Catalysed by BirA family transcriptional regulator, biotin operon repressor / biotin---[acetyl-CoA-carboxylase] ligase: DK65_549.
* Biotinyl-5'-AMP => Holo-[carboxylase]. Biotinyl-5'-AMP + Apo-[carboxylase] <=> AMP + Holo-[carboxylase] (R05145, EC 6.3.4.15). Catalysed by BirA family transcriptional regulator, biotin operon repressor / biotin---[acetyl-CoA-carboxylase] ligase: DK65_549.

The pathway described above: Biotin metabolism - Brucella pinnipedialis 6/566
KEGG pathway bpv00780
Class: Metabolism > Metabolism of cofactors and vitamins

Modules complete in this genome
* Biotin biosynthesis, pimeloyl-ACP/CoA => biotin (M00123)
